AGORA 1.03 Clostridium bifermentans ATCC 19299: Glutathione metabolism
Organism: Clostridium bifermentans ATCC 19299
3 reactions and 8 genes.

reaction | equation | compartment | EC | gene rule | PMID
AMPTASECG: Alanyl Aminopeptidase (Cys-Gly) | L-cysteinylglycine + H2O → L-cysteine + Glycine | cytosol | 3.4.11.1, 3.4.11.2, 3.4.11.23 | (g.208271.CDS.20 or g.208271.CDS.984) or g.208271.CDS.1933 or (g.208271.CDS.1383 or g.208271.CDS.3297 or g.208271.CDS.3380) or g.208271.CDS.69 | -
OPAHir: 5-Oxoproline Amidohydrolase (ATP-Hydrolysing) (Ir) | 5-oxoprolinate + ATP + 2 H2O → ADP + L-glutamate(1-) + H+ + phosphate | cytosol | - | g.208271.CDS.2120 | -
GGTA: Gamma-glutamyltransferase | L-cysteinylglycine + L-glutamate(1-) → Reduced glutathione + H2O | cytosol | - | unknown gene | -